salty-1119-2201-3+ (johnmay/metingear): Citric Acid Cycle
Organism: Salmonella enterica subsp. enterica serovar Typhimurium str. LT2
11 reactions and 26 genes.

reaction | equation | compartment | EC | gene rule | PMID
fumarate reductase | Fumarate + Menaquinol-8 → Menaquinone-8 + Succinate | cytosol | - | frdD and frdC and frdB and frdA | -
succinyl CoA synthetase ADP forming | ATP + Coenzyme-A + Succinate ⇌ ADP + Phosphate + Succinyl-CoA | cytosol | 6.2.1.5 | sucC and sucD | -
fumarate reductase | Fumarate + 2-Demethylmenaquinol-8 → Succinate + 2-Demethylmenaquinone-8 | cytosol | 1.3.99.1 | frdD and frdC and frdB and frdA | -
fumarase | H2O + Fumarate ⇌ L-Malate | cytosol | 4.2.1.2 | fumA or fumB or fumC or (STM0761 and STM0762) | -
malate dehydrogenase | Nicotinamide-adenine-dinucleotide + L-Malate ⇌ H + Nicotinamide-adenine-dinucleotide--reduced + Oxaloacetate | cytosol | 1.1.1.299, 1.1.1.37 | mdh | -
citrate synthase | H2O + Acetyl-CoA + Oxaloacetate → H + Coenzyme-A + Citrate | cytosol | 2.3.3.1, 2.3.3.16, 2.3.3.3 | gltA | -
aconitase half reaction A Citrate hydro lyase | Citrate ⇌ H2O + cis-Aconitate | cytosol | 4.2.1.3 | acnB or acnA | -
aconitase half reaction B Isocitrate hydro lyase | H2O + cis-Aconitate ⇌ Isocitrate | cytosol | 4.2.1.3 | acnB or acnA | -
isocitrate dehydrogenase NADP | Nicotinamide-adenine-dinucleotide-phosphate + Isocitrate ⇌ Nicotinamide-adenine-dinucleotide-phosphate--reduced + CO2 + 2-Oxoglutarate | cytosol | 1.1.1.42 | icdA | -
2 Oxogluterate dehydrogenase | Nicotinamide-adenine-dinucleotide + 2-Oxoglutarate + Coenzyme-A → Nicotinamide-adenine-dinucleotide--reduced + CO2 + Succinyl-CoA | cytosol | 1.2.1.52, 1.2.4.2, 1.8.1.4 | lpdA and sucA and sucB | -
Citrate lyase | Citrate → Acetate + Oxaloacetate | cytosol | 4.1.3.6 | ((citF and citE and citD) or (citD2 and citE2 and citF2)) and citX | -